Valine, leucine and isoleucine degradation in Gardnerella vaginalis
Subsystem of 2702.455 (emmamglass/bacterialvaginosis_interactions), a genome-scale metabolic model of Gardnerella vaginalis. It holds 4 reactions and 3 genes.
The model file names no subsystems; reactions are grouped by the subsystem or pathway that their identifiers have in BiGG, VMH, KEGG or MetaCyc, so a group may be only a fragment of its pathway.
Identifiers like gva:HMPREF0424_0858 are KEGG genes, often of other species, which seem to stand in for this genome's matching genes.

- 2-Oxoglutarate + L-Valine <-> 3-Methyl-2-oxobutanoate + L-Glutamate in the cytosol. Valine Transaminase (EC 2.6.1.42, 2.6.1.6), encoded by gva:HMPREF0424_0858.
- L-Isoleucine + 2-Oxoglutarate <-> 3MOP + L-Glutamate in the cytosol. Isoleucine Transaminase (EC 2.6.1.42), encoded by gva:HMPREF0424_0858.
- L-Leucine + 2-Oxoglutarate <-> 4MOP + L-Glutamate in the cytosol. BRANCHED-CHAINAMINOTRANSFERLEU-RXN (EC 2.6.1.42, 2.6.1.6, 2.6.1.67), encoded by gva:HMPREF0424_0858.
- Propionyl-CoA + ATP + H2CO3 -> D-methylmalonyl-CoA + ADP + Phosphate + H+ in the cytosol. Propionyl-Coa Carboxylase (EC 6.4.1.3), encoded by gvh:HMPREF9231_0304 or gva:HMPREF0424_1199.